Intracellular demand in an organism or community that the file does not name
Subsystem of SsalmonicidaATCC50377 (maureencarey/paradigm), a genome-scale metabolic model of an organism or community that the file does not name. It holds 1 reaction.
The model file names no subsystems; reactions are grouped by the subsystem or pathway that their identifiers have in BiGG, VMH, KEGG or MetaCyc, so a group may be only a fragment of its pathway.

Boundary reactions, cytosol, leaves the system: biomass.